AGORA2 Staphylococcus aureus M1275: Squalene and cholesterol synthesis
Organism: Staphylococcus aureus M1275
5 reactions and 5 genes.

- CoA + H+ + Hydroxymethylglutaryl-CoA ⇌ Acetoacetyl-CoA + Acetyl-CoA + H2O in the cytosol. Hydroxymethylglutaryl CoA synthase (EC 2.3.3.10), encoded by WWI_RS16555.
- ATP + (R)-mevalonate → (R)-5-phosphonatomevalonate(3-) + ADP + H+ in the cytosol. Mevalonate Kinase (ATP) Cytosol, encoded by WWI_RS07010.
- (R)-5-phosphonatomevalonate(3-) + ATP → (R)-5-Diphosphomevalonate + ADP in the cytosol. Phosphomevalonate Kinase, Cytosol, encoded by WWI_RS07020.
- (R)-5-Diphosphomevalonate + ATP → ADP + CO2 + Isopentenyl diphosphate + phosphate in the cytosol. Diphosphomevalonate Decarboxylase, Cytosol, encoded by WWI_RS07015.
- Isopentenyl diphosphate ⇌ Dimethylallyl diphosphate in the cytosol. Isopentenyl-Diphosphate D-Isomerase (EC 5.3.3.2), encoded by WWI_RS15570.